One subsystem of GCF_964239715.1 (pascalaldo/bigg_models_data), a genome-scale metabolic model of an organism or community that the file does not name: 25 reactions and 23 genes.
The model file names no subsystems; reactions are grouped by the subsystem or pathway that their identifiers have in BiGG, VMH, KEGG or MetaCyc, so a group may be only a fragment of its pathway.

1. Aminobutyraldehyde dehydrogenase, EC 1.2.1.-, 1.2.1.19, 1.2.1.3
   4-Aminobutanal + H2O + NAD+ → 4-Aminobutanoate + 2 H+ + NADH  (cytosol)
   Genes: CLOINNGCF_964239715_07855
   Rhea 19105, 19106; KEGG R02549; MetaNetX MNXR95191

2. Acetylornithine deacetylase, EC 3.5.1.14, 3.5.1.16
   N2-Acetyl-L-ornithine + H2O → Acetate + Ornithine  (cytosol)
   Genes: CLOINNGCF_964239715_06920
   Rhea 15941, 15942; KEGG R00669; MetaNetX MNXR95377

3. Ornithine carbamoyltransferase, EC 2.1.3.3
   Carbamoyl phosphate + Ornithine ⇌ L-Citrulline + H+ + Phosphate  (cytosol)
   Genes: CLOINNGCF_964239715_10355
   Rhea 19513, 19514; KEGG R01398; MetaNetX MNXR102137

4. Argininosuccinate synthase, EC 6.3.4.5
   L-Aspartate + ATP + L-Citrulline → AMP + N(omega)-(L-Arginino)succinate + H+ + Diphosphate  (cytosol)
   Genes: CLOINNGCF_964239715_10325
   Rhea 10932, 10933; KEGG R01954; MetaNetX MNXR138060

5. Argininosuccinate lyase, EC 4.3.2.1
   N(omega)-(L-Arginino)succinate ⇌ L-Arginine + Fumarate  (cytosol)
   Genes: CLOINNGCF_964239715_10330
   Rhea 24020, 24021; KEGG R01086; MetaNetX MNXR138059

6. Acetylornithine transaminase, EC 2.6.1.11
   N2-Acetyl-L-ornithine + 2-Oxoglutarate ⇌ N-Acetyl-L-glutamate 5-semialdehyde + L-Glutamate  (cytosol)
   Genes: CLOINNGCF_964239715_10350
   Rhea 18049, 18050; KEGG R02283; MetaNetX MNXR95388

7. N-acetyl-g-glutamyl-phosphate reductase, EC 1.2.1.38
   N-Acetyl-L-glutamate 5-semialdehyde + NADP+ + Phosphate ⇌ N-Acetyl-L-glutamyl 5-phosphate + H+ + NADPH  (cytosol)
   Genes: CLOINNGCF_964239715_10335
   Rhea 21588, 21589; KEGG R03443; MetaNetX MNXR95530

8. N-acetylglutamate synthase, EC 2.3.1.1
   Acetyl-CoA + L-Glutamate → N-Acetyl-L-glutamate + CoA + H+  (cytosol)
   Genes: CLOINNGCF_964239715_10340
   Rhea 24292, 24293; KEGG R00259; MetaNetX MNXR95259

9. Acetylglutamate kinase, EC 2.7.2.8
   N-Acetyl-L-glutamate + ATP → N-Acetyl-L-glutamyl 5-phosphate + ADP  (cytosol)
   Genes: CLOINNGCF_964239715_10345
   Rhea 14629, 14630; KEGG R02649; MetaNetX MNXR95256

10. Glutamate 5-kinase, EC 2.7.2.11
   ATP + L-Glutamate → ADP + L-Glutamate 5-phosphate  (cytosol)
   Genes: CLOINNGCF_964239715_11430
   Rhea 14877, 14878; KEGG R00239; MetaNetX MNXR100277

11. Glutamate-5-semialdehyde dehydrogenase, EC 1.2.1.41
   L-Glutamate 5-phosphate + H+ + NADPH → L-Glutamate 5-semialdehyde + NADP+ + Phosphate  (cytosol)
   Genes: CLOINNGCF_964239715_11435
   Rhea 19541, 19542; KEGG R03313; MetaNetX MNXR99896

12. L-glutamate 5-semialdehyde dehydratase (spontaneous)
   L-Glutamate 5-semialdehyde → 1-Pyrroline-5-carboxylate + H2O + H+  (cytosol)
   Genes: none (spontaneous)
   Rhea 28234, 28235; KEGG R03314; MetaNetX MNXR99897

13. Pyrroline-5-carboxylate reductase, EC 1.5.1.2
   1-Pyrroline-5-carboxylate + 2 H+ + NADPH → NADP+ + L-Proline  (cytosol)
   Genes: CLOINNGCF_964239715_11390 or CLOINNGCF_964239715_12315
   Rhea 14109, 14110; KEGG R01251; MetaNetX MNXR102302

14. PROR
   L-Proline ⇌ D-Proline + H+  (cytosol)
   Genes: CLOINNGCF_964239715_09315

15. Pyrroline-5-carboxylate reductase(nadh), EC 1.5.1.2, 1.5.99.8
   1-Pyrroline-5-carboxylate + 2 H+ + NADH → NAD+ + L-Proline  (cytosol)
   Genes: CLOINNGCF_964239715_11390 or CLOINNGCF_964239715_12315
   Rhea 14105, 14106; KEGG R01248; MetaNetX MNXR102303

16. Adenosylmethionine decarboxylase, EC 4.1.1.50
   S-Adenosyl-L-methionine + H+ → S-Adenosylmethioninamine + CO2  (cytosol)
   Rhea 15981, 15982; KEGG R00178; MetaNetX MNXR95455

17. Spermidine synthase, EC 2.5.1.16
   S-Adenosylmethioninamine + Putrescine → 5-Methylthioadenosine + H+ + Spermidine  (cytosol)
   Rhea 12721, 12722; KEGG R01920; MetaNetX MNXR95860

18. Methylthioadenosine nucleosidase, EC 3.2.2.16, 3.2.2.9
   5-Methylthioadenosine + H2O → 5-Methylthio-D-ribose + Adenine  (cytosol)
   Genes: CLOINNGCF_964239715_03865 or CLOINNGCF_964239715_18530
   Rhea 13617, 13618; KEGG R01401; MetaNetX MNXR101744

19. 5-methylthioribose kinase, EC 2.7.1.100
   5-Methylthio-D-ribose + ATP → 5-Methylthio-5-deoxy-D-ribose 1-phosphate + ADP + H+  (cytosol)
   Genes: CLOINNGCF_964239715_02365
   Rhea 22312, 22313; KEGG R04143; MetaNetX MNXR101760

20. 5-methylthioribose-1-phosphate isomerase, EC 5.3.1.23
   5-Methylthio-5-deoxy-D-ribose 1-phosphate ⇌ 5-Methylthio-5-deoxy-D-ribulose 1-phosphate  (cytosol)
   Genes: CLOINNGCF_964239715_02360
   Rhea 19989, 19990; KEGG R04420; MetaNetX MNXR101759

21. Aminopeptidase (pro-gly)
   H2O + L-Prolinylglycine → Glycine + L-Proline  (cytosol)
   Genes: CLOINNGCF_964239715_14750
   Rhea 28799, 28800; MetaNetX MNXR95829

22. Carbamoyl-phosphate synthase (glutamine-hydrolysing), EC 6.3.5.5
   2 ATP + L-Glutamine + H2O + Bicarbonate → 2 ADP + Carbamoyl phosphate + L-Glutamate + 2 H+ + Phosphate  (cytosol)
   Genes: CLOINNGCF_964239715_10320 or CLOINNGCF_964239715_16145 or (CLOINNGCF_964239715_10025 and CLOINNGCF_964239715_10030)
   Rhea 18633, 18634; KEGG R00575; MetaNetX MNXR96485

23. L hydroxyproline reductase  NAD, EC 1.5.1.12, 1.5.1.2
   L 1 Pyrroline 3 hydroxy 5 carboxylate + 2 H+ + NADH → Trans 4 Hydroxy L proline + NAD+  (cytosol)
   Genes: CLOINNGCF_964239715_12315
   KEGG R03291; MetaNetX MNXR100698

24. L hydroxyproline reductase  NADP, EC 1.5.1.12, 1.5.1.2
   L 1 Pyrroline 3 hydroxy 5 carboxylate + 2 H+ + NADPH ⇌ Trans 4 Hydroxy L proline + NADP+  (cytosol)
   Genes: CLOINNGCF_964239715_12315
   KEGG R03293; MetaNetX MNXR100699

25. Trans-4-Hydroxy-L-proline:NAD+ 5-oxidoreductase Arginine and proline metabolism EC:1.5.1.2, EC 1.5.1.12
   Trans 4 Hydroxy L proline + NAD+ ⇌ L 1 Pyrroline 3 hydroxy 5 carboxylate + 2 H+ + NADH  (cytosol)
   Genes: CLOINNGCF_964239715_12315
   KEGG R03291; MetaNetX MNXR100698

Subsystem: Arginine and proline metabolism